KBase model GCF_000283575.1: Amino sugar and nucleotide sugar metabolism
Organism: Oscillibacter valericigenes Sjm18-20
11 reactions and 12 genes.
The model file names no subsystems; reactions are grouped by the subsystem or pathway that their identifiers have in BiGG, VMH, KEGG or MetaCyc, so a group may be only a fragment of its pathway.

1. N-Acetyl-D-glucosamine-6-phosphate amidohydrolase (rxn01484_c0), EC 3.5.1.25
   H2O + N-Acetyl-D-glucosamine 6-phosphate <=> Acetate + D-Glucosamine phosphate  (cytosol)
   Genes: OBV_RS20025

2. D-glucosamine-6-phosphate aminohydrolase (ketol isomerizing) (rxn00552_c0), EC 3.5.99.6
   H2O + D-Glucosamine phosphate => NH3 + D-fructose-6-phosphate  (cytosol)
   Genes: OBV_RS00935

3. D-Glucosamine 1-phosphate 1,6-phosphomutase (rxn01485_c0), EC 5.4.2.10
   D-Glucosamine1-phosphate <=> D-Glucosamine phosphate  (cytosol)
   Genes: OBV_RS10210 and OBV_RS08480

4. UDP-N-acetylmuramate:NADP+ oxidoreductase (rxn02285_c0), EC 1.1.1.158, 1.3.1.98
   NADP + UDP-MurNAc <=> NADPH + H+ + UDP-N-acetylglucosamine enolpyruvate  (cytosol)
   Genes: OBV_RS09625

5. Phosphoenolpyruvate:UDP-N-acetyl-D-glucosamine 1-carboxyvinyl-transferase (rxn00461_c0), EC 2.5.1.7
   UDP-N-acetylglucosamine + Phosphoenolpyruvate <=> Phosphate + UDP-N-acetylglucosamine enolpyruvate  (cytosol)
   Genes: OBV_RS06495 and OBV_RS08460

6. chitobiose N-acetylglucosaminohydrolase (rxn00016_c0), EC 3.2.1.52
   H2O + Chitobiose => 2 N-Acetyl-D-glucosamine  (cytosol)
   Genes: OBV_RS06560 and OBV_RS21400

7. Acetyl-CoA:D-glucosamine-1-phosphate N-acetyltransferase (rxn03638_c0), EC 2.3.1.157
   Acetyl-CoA + D-Glucosamine1-phosphate => CoA + H+ + N-Acetyl-D-glucosamine1-phosphate  (cytosol)
   Genes: OBV_RS01370

8. UTP:N-acetyl-alpha-D-glucosamine-1-phosphate uridylyltransferase (rxn00293_c0), EC 2.7.7.23
   UTP + N-Acetyl-D-glucosamine1-phosphate <=> PPi + UDP-N-acetylglucosamine  (cytosol)
   Genes: OBV_RS01370

9. UDP-N-acetyl-D-glucosamine 2-epimerase (rxn00292_c0), EC 3.2.1.183, 5.1.3.14
   H2O + UDP-N-acetylglucosamine => UDP + N-Acetyl-D-mannosamine  (cytosol)
   Genes: OBV_RS10355

10. UDP-N-acetyl-D-glucosamine 4-epimerase (rxn00295_c0), EC 5.1.3.2, 5.1.3.7
   UDP-N-acetylglucosamine <=> UDP-N-acetyl-D-galactosamine  (cytosol)
   Genes: OBV_RS02415

11. UDP-N-acetyl-D-glucosamine 2-epimerase (rxn00297_c0), EC 5.1.3.14
   UDP-N-acetylglucosamine <=> UDP-N-acetyl-D-mannosamine  (cytosol)
   Genes: OBV_RS10355